999415.3 (emmamglass/ProbioticsAndWomensHealth): Pyruvate metabolism
Organism: Eggerthia catenaformis OT 569 = DSM 20559
8 reactions and 12 genes.
The model file names no subsystems; reactions are grouped by the subsystem or pathway that their identifiers have in BiGG, VMH, KEGG or MetaCyc, so a group may be only a fragment of its pathway.
Identifiers like ebm:SG0102_07980 are KEGG genes, often of other species, which seem to stand in for this genome's matching genes.

reaction | equation | compartment | EC | gene rule | PMID
Acylphosphatase | H2O + Acetylphosphate → Phosphate + Acetate + H+ | cytosol | 3.6.1.7 | ebm:SG0102_07980 | -
Glyoxalase Ii | (R)-S-Lactoylglutathione + H2O ⇌ D-Lactate + GSH + H+ | cytosol | 3.1.2.6 | erm:EYR00_07515 or roc:HF520_14930 or lhg:JMUB5056_0681 | -
(R)-S-Lactoylglutathione methylglyoxal-lyase (isomerizing) | (R)-S-Lactoylglutathione ⇌ 2-Oxopropanal + GSH | cytosol | 4.4.1.5 | sob:CSE16_06965 | -
D-Lactate Dehydrogenase | NAD + D-Lactate ⇌ NADH + Pyruvate + H+ | cytosol | 1.1.1.28 | ebm:SG0102_13240 | -
NTP:pyruvate O2-phosphotransferase | NTP + Pyruvate ⇌ NDP + Phosphoenolpyruvate + H+ | cytosol | 2.7.1.40 | ebm:SG0102_12020 | -
Ppdk | ATP + Phosphate + Pyruvate → AMP + PPi + Phosphoenolpyruvate + 2 H+ | cytosol | 2.7.9.1 | ebm:SG0102_18460 | -
Pyruvate Formate Lyase | CoA + Pyruvate ⇌ Acetyl-CoA + Formate | cytosol | 2.3.1.54 | erm:EYR00_04225 or bprl:CL2_31230 or ebm:SG0102_07630 | -
'malic' enzyme | NAD + L-Malate ⇌ NADH + CO2 + Pyruvate | cytosol | 1.1.1.38, 1.1.1.39 | cac:CA_C1596 | -

Genes: ebm:SG0102_12020, ebm:SG0102_18460, ebm:SG0102_07980, erm:EYR00_04225, bprl:CL2_31230, ebm:SG0102_07630, erm:EYR00_07515, roc:HF520_14930, lhg:JMUB5056_0681, ebm:SG0102_13240, cac:CA_C1596, sob:CSE16_06965